Nitrogen metabolism in an organism or community that the file does not name
Subsystem of SRR9222373.asm1 (Gibbons-Lab/2021_microbiome_course_data), a genome-scale metabolic model of an organism or community that the file does not name. It holds 11 reactions and 7 genes.
The model file names no subsystems; reactions are grouped by the subsystem or pathway that their identifiers have in BiGG, VMH, KEGG or MetaCyc, so a group may be only a fragment of its pathway.

1. Agmatine deaminase, EC 3.5.3.12
   Agmatine + H2O => N-Carbamoylputrescine + Ammonium  (cytosol)

2. N-carbamoylputrescine amidohydrolase
   N-Carbamoylputrescine + 2 H2O + H+ => Bicarbonate + Ammonium + Putrescine  (cytosol)
   Genes: k141_44_8

3. Allantoate amidinohydrolase
   Allantoate + H2O + 2 H+ => CO2 + Ammonium + S-ureidoglycine  (cytosol)
   Genes: k141_52_52

4. Ureidoglycine aminohydrolase
   H2O + S-ureidoglycine => Ammonium + (-)-Ureidoglycolate  (cytosol)

5. NADH:flavorubredoxin oxidoreductase, EC 1.7.1.14
   H+ + NADH + 2 Nitric oxide => H2O + Nitrous oxide + NAD+  (cytosol)
   Genes: k141_23_123 or (k141_23_123 and k141_44_66)

6. Nitrous oxide reductase (nadh), EC 1.7.99.6
   H+ + Nitrous oxide + NADH => H2O + Nitrogen + NAD+  (cytosol)
   Genes: k141_52_44

7. Nitrate reductase (Ubiquinol-8)
   Nitrate [periplasm] + Ubiquinol-8 [cytosol] => H2O [periplasm] + Nitrite [periplasm] + Ubiquinone-8 [cytosol]

8. Nitrite Reductase (Ubiquinole-8, periplasm)
   2 H+ [periplasm] + Nitrite [periplasm] + 3 Ubiquinol-8 [cytosol] => 2 H2O [periplasm] + Ammonium [periplasm] + 3 Ubiquinone-8 [cytosol]

9. Nitrite Reductase (NADPH), EC 1.7.1.4
   5 H+ + 3 NADPH + Nitrite => 2 H2O + 3 NADP+ + Ammonium  (cytosol)
   Genes: k141_44_66

10. Glutamate dehydrogenase (NAD), EC 1.4.1.2, 1.4.1.3, 1.4.1.4
   L-Glutamate + H2O + NAD+ <=> 2-Oxoglutarate + 2 H+ + NADH + Ammonia  (cytosol)
   Genes: k141_23_114

11. L-glutamate ferredoxin oxidoreductase, EC 1.4.7.1
   2-Oxoglutarate + 2 Reduced ferredoxin + L-Glutamine + 2 H+ => 2 Oxidized ferredoxin + 2 L-Glutamate  (cytosol)
   Genes: k141_20_9

Genes: k141_52_52, k141_44_8, k141_23_114, k141_20_9, k141_52_44, k141_23_123, k141_44_66